1712665.0 (lanl/friendlyNets): Fructose and mannose metabolism
Organism: Agathobacter ruminis
5 reactions and 6 genes.
The model file names no subsystems; reactions are grouped by the subsystem or pathway that their identifiers have in BiGG, VMH, KEGG or MetaCyc, so a group may be only a fragment of its pathway.

1. ATP:D-fructose-1-phosphate 6-phosphotransferase, EC 2.7.1.56
   ATP + D-fructose-1-phosphate => ADP + H+ + D-fructose-1,6-bisphosphate  (cytosol)
   Genes: WP_031542478.1

2. ATP:L-rhamnulose 1-phosphotransferase, EC 2.7.1.5
   L-Rhamnulose + ATP => L-Rhamnulose 1-phosphate + ADP + H+  (cytosol)
   Genes: WP_099386553.1

3. L-Rhamnulose-1-phosphate lactaldehyde-lyase, EC 4.1.2.19
   L-Rhamnulose 1-phosphate <=> L-Lactaldehyde + Glycerone-phosphate  (cytosol)
   Genes: WP_031546330.1

4. D-Fructose 1-phosphate D-glyceraldehyde-3-phosphate-lyase, EC 4.1.2.13
   D-fructose-1-phosphate <=> D-Glyceraldehyde + Glycerone-phosphate  (cytosol)
   Genes: WP_031544870.1

5. D-Mannose 6-phosphate 1,6-phosphomutase, EC 5.4.2.8
   D-mannose-6-phosphate <=> D-Mannose1-phosphate  (cytosol)
   Genes: WP_099386543.1 or WP_099386789.1